One subsystem of AGORA2 Campylobacter jejuni subsp jejuni 53161, a genome-scale metabolic model of Campylobacter jejuni subsp jejuni 53161, version 2.01: 8 reactions and 14 genes.

1. 3, 4-Dihydroxyphenylethyleneglycol:NAD+ Oxidoreductase, EC 1.1.1.1
   3,4-Dihydroxymandelaldehyde + proton + Nicotinamide adenine dinucleotide - reduced ⇌ 3,4-Dihydroxyphenylethyleneglycol + Nicotinamide adenine dinucleotide  (cytosol)
   Genes: WP_002799274.1 or CJE14_RS02735

2. Arogenate dehydrogenase (NAD+), EC 1.3.1.43
   L-Arogenate + Nicotinamide adenine dinucleotide ⇌ Carbon dioxide + Nicotinamide adenine dinucleotide - reduced + L-tyrosine  (cytosol)
   Genes: 889220.3.15_24.peg

3. 2-iminoacetate synthase
   S-Adenosyl-L-methionine + Nicotinamide adenine dinucleotide phosphate - reduced + L-tyrosine ⇌ 5-Deoxyadenosine + proton + Iminoglycine + L-methionine + Nicotinamide adenine dinucleotide phosphate + p-Cresol  (cytosol)
   Genes: 889220.3.810.peg

4. L tyrosine phenol lyase deaminating pyruvate forming, EC 4.1.99.19
   Water + L-tyrosine → Ammonium + Phenol + Pyruvate  (cytosol)

5. Tyrosine Transaminase, EC 2.6.1.1, 2.6.1.5, 2.6.1.57, 2.6.1.9
   2-Oxoglutarate + L-tyrosine ⇌ 3-(4-hydroxyphenyl)pyruvate + L-glutamate  (cytosol)
   Genes: 889220.3.1174_21.peg or 889220.3.1217_20.peg or 889220.3.1218_20.peg or 889220.3.1219_20.peg or 889220.3.332_21.peg or 889220.3.530_17_20.peg or 889220.3.530_17_20.peg

6. prephenate dehydrogenase, EC 1.3.1.12
   Nicotinamide adenine dinucleotide + Prephenate → 3-(4-hydroxyphenyl)pyruvate + Carbon dioxide + Nicotinamide adenine dinucleotide - reduced  (cytosol)
   Genes: 889220.3.15_24.peg

7. PrephenateNADP+ oxidoreductase(decarboxylating), EC 1.3.1.13
   Nicotinamide adenine dinucleotide phosphate + Prephenate → 3-(4-hydroxyphenyl)pyruvate + Carbon dioxide + Nicotinamide adenine dinucleotide phosphate - reduced  (cytosol)
   Genes: CJE14_RS08040 or WP_002860599.1

8. ATP:[protein]-L-tyrosine O-phosphotransferase (receptor-type)
   ATP + proton + Protein tyrosine ⇌ Protein Tyrosine Phosphate + ADP  (cytosol)
   Genes: WP_002869905.1 or WP_002853148.1

Genes: 889220.3.810.peg, WP_002799274.1, CJE14_RS02735, 889220.3.15_24.peg, CJE14_RS08040, WP_002860599.1, WP_002869905.1, WP_002853148.1, 889220.3.1174_21.peg, 889220.3.1217_20.peg, 889220.3.1218_20.peg, 889220.3.1219_20.peg, 889220.3.332_21.peg, 889220.3.530_17_20.peg

Subsystem: Tyrosine metabolism